GCF_009876425.1 (pascalaldo/bigg_models_data): Transport, Outer Membrane
Organism: an organism or community that the file does not name
13 reactions.
The model file names no subsystems; reactions are grouped by the subsystem or pathway that their identifiers have in BiGG, VMH, KEGG or MetaCyc, so a group may be only a fragment of its pathway.

- Carbon monoxide [extracellular space] <-> Carbon monoxide [periplasm]. Co transport via diffusion (extracellular to periplasm), spontaneous (no gene).
Boundary reactions, extracellular space, both ways: (2R,4S)-2-methyl-2,3,3,4-tetrahydroxytetrahydrofuran; Beta alanylL alanine; Beta alanyl beta alanine; Beta alanylL glycine; Beta alanylL leucine; Beta Alaninamide; L-Carnosine; Guanine.
Boundary reactions, periplasm, both ways: Flavin adenine dinucleotide oxidized; FMN C17H19N4O9P; 3 hydroxydecanoic acid; 3 Hydroxy 4Z decenic acid.